Alanine, aspartate and glutamate metabolism in an organism or community that the file does not name
Subsystem of model_Cauris2020 (icakin/Candidas), a genome-scale metabolic model of an organism or community that the file does not name. It holds 30 reactions and 27 genes.

- C00006_NADP+ + C03912_(S)-1-Pyrroline-5-carboxylate + 2 C00001 ⇌ C00005_NADPH + C00080_H+ + C00025_L-Glutamate in the cytoplasmic. 2 H2O + NADP+ + (S)-1-Pyrroline-5-carboxylate <=> NADPH + L-Glutamate + H+ (EC 1.2.1.88), encoded by XP_025341706.1. KEGG R00708.
- C00025_L-Glutamate + C00006_NADP+ + C00001 ⇌ C00014_Ammonia + C00005_NADPH + C00026_2-Oxoglutarate + C00080_H+ in the cytoplasmic. L-Glutamate + NADP+ + H2O <=> 2-Oxoglutarate + Ammonia + NADPH + H+ (EC 1.4.1.4, 1.4.1.3, 1.4.1.13), encoded by XP_025339610.1 or XP_025339952.1. KEGG R00248.
- 2 C00025_L-Glutamate + C00006_NADP+ ⇌ C00005_NADPH + C00026_2-Oxoglutarate + C00064_L-Glutamine + C00080_H+ in the cytoplasmic. 2 L-Glutamate + NADP+ <=> L-Glutamine + 2-Oxoglutarate + NADPH + H+ (EC 1.4.1.13), encoded by XP_025339952.1. KEGG R00114.
- C00003_NAD+ + C00025_L-Glutamate + C00001 ⇌ C00014_Ammonia + C00026_2-Oxoglutarate + C00004_NADH + C00080_H+ in the cytoplasmic. L-Glutamate + NAD+ + H2O <=> 2-Oxoglutarate + Ammonia + NADH + H+ (EC 1.4.1.2, 1.4.1.3, 1.4.1.14), encoded by XP_025341877.1. KEGG R00243.
- C00003_NAD+ + C03912_(S)-1-Pyrroline-5-carboxylate + 2 C00001 ⇌ C00004_NADH + C00080_H+ + C00025_L-Glutamate in the cytoplasmic. 2 H2O + NAD+ + (S)-1-Pyrroline-5-carboxylate <=> NADH + L-Glutamate + H+ (EC 1.2.1.88), encoded by XP_025341706.1. KEGG R00707.
- C00064_L-Glutamine + C00085_D-Fructose 6-phosphate ⇌ C00352_D-Glucosamine 6-phosphate + C00025_L-Glutamate in the cytoplasmic. L-Glutamine + D-Fructose 6-phosphate <=> L-Glutamate + D-Glucosamine 6-phosphate (EC 2.6.1.16), encoded by XP_025341162.1. KEGG R00768.
- C00026_2-Oxoglutarate + C00334_4-Aminobutanoate ⇌ C00232_Succinate semialdehyde + C00025_L-Glutamate in the cytoplasmic. 4-Aminobutanoate + 2-Oxoglutarate <=> Succinate semialdehyde + L-Glutamate (EC 2.6.1.19), encoded by XP_025339724.1 or XP_025340590.1. KEGG R01648.
- C00014_Ammonia + C00002_ATP + C00025_L-Glutamate → C00008_ADP + C00064_L-Glutamine + C00009_Orthophosphate in the cytoplasmic. ATP + L-Glutamate + Ammonia => ADP + Orthophosphate + L-Glutamine (EC 6.3.1.2), encoded by XP_025344736.1. KEGG R00253.
- C00064_L-Glutamine + C00119_5-Phospho-alpha-D-ribose 1-diphosphate + C00001 → C00025_L-Glutamate + C03090_5-Phosphoribosylamine + C00013_Diphosphate in the cytoplasmic. L-Glutamine + 5-Phospho-alpha-D-ribose 1-diphosphate + H2O => 5-Phosphoribosylamine + Diphosphate + L-Glutamate (EC 2.4.2.14), encoded by XP_025343583.1. KEGG R01072.
- C00025_L-Glutamate → C00334_4-Aminobutanoate + C00011 in the cytoplasmic. L-Glutamate => 4-Aminobutanoate + CO2 (EC 4.1.1.15), encoded by XP_025341373.1 or XP_025343228.1. KEGG R00261.
- C00334_4-Aminobutanoate + C00022_Pyruvate ⇌ C00232_Succinate semialdehyde + C00041_L-Alanine in the cytoplasmic. 4-Aminobutanoate + Pyruvate <=> Succinate semialdehyde + L-Alanine (EC 2.6.1.96), no gene assigned. KEGG R10178.
- C00048_Glyoxylate + C00041_L-Alanine ⇌ C00037_Glycine + C00022_Pyruvate in the cytoplasmic. L-Alanine + Glyoxylate <=> Pyruvate + Glycine (EC 2.6.1.44), no gene assigned. KEGG R00369.
- C00232_Succinate semialdehyde + C00006_NADP+ + C00001 → C00005_NADPH + C00042_Succinate + C00080_H+ in the cytoplasmic. Succinate semialdehyde + NADP+ + H2O => Succinate + NADPH + H+ (EC 1.2.1.79, 1.2.1.16), encoded by XP_025341251.1 or XP_025344650.1. KEGG R00714.
- C00232_Succinate semialdehyde + C00003_NAD+ + C00001 → C00004_NADH + C00042_Succinate + C00080_H+ in the cytoplasmic. Succinate semialdehyde + NAD+ + H2O => Succinate + NADH + H+ (EC 1.2.1.24, 1.2.1.16), encoded by XP_025341251.1 or XP_025344650.1. KEGG R00713.
- C20776_N-Acetylaspartylglutamylglutamate + C00001 ⇌ C00025_L-Glutamate + C12270_N-Acetylaspartylglutamate in the cytoplasmic. N-Acetylaspartylglutamylglutamate + H2O <=> N-Acetylaspartylglutamate + L-Glutamate (EC 3.4.17.21), encoded by XP_025343290.1 or XP_025343307.1 or XP_025344750.1. KEGG R10688.
- C12270_N-Acetylaspartylglutamate + C00001 ⇌ C00025_L-Glutamate + C01042_N-Acetyl-L-aspartate in the cytoplasmic. N-Acetylaspartylglutamate + H2O <=> N-Acetyl-L-aspartate + L-Glutamate (EC 3.4.17.21), encoded by XP_025343290.1 or XP_025343307.1 or XP_025344750.1. KEGG R10687.
- C00049_L-Aspartate + C00026_2-Oxoglutarate ⇌ C00036_Oxaloacetate + C00025_L-Glutamate in the cytoplasmic. L-Aspartate + 2-Oxoglutarate <=> Oxaloacetate + L-Glutamate (EC 2.6.1.1), no gene assigned. KEGG R00355.
- C02362_2-Oxosuccinamate + C00001 ⇌ C00014_Ammonia + C00036_Oxaloacetate in the cytoplasmic. 2-Oxosuccinamate + H2O <=> Oxaloacetate + Ammonia (EC 3.1.2.21, 3.1.2.14), encoded by XP_025341086.1. KEGG R00348.
- C00049_L-Aspartate + C00014_Ammonia + C00002_ATP → C00152_L-Asparagine + C00020_AMP + C00013_Diphosphate in the cytoplasmic. ATP + L-Aspartate + Ammonia => AMP + Diphosphate + L-Asparagine (EC 6.3.1.1, 6.3.5.4), encoded by XP_025342990.1 or XP_025343471.1. KEGG R00483.
- C03794_N6-(1,2-Dicarboxyethyl)-AMP ⇌ C00020_AMP + C00122_Fumarate in the cytoplasmic. N6-(1,2-Dicarboxyethyl)-AMP <=> Fumarate + AMP (EC 4.3.2.2), encoded by XP_025339664.1. KEGG R01083.
- C03406_N-(L-Arginino)succinate ⇌ C00062_L-Arginine + C00122_Fumarate in the cytoplasmic. N-(L-Arginino)succinate <=> Fumarate + L-Arginine (EC 4.3.2.1), encoded by XP_025343822.1. KEGG R01086.
- C00152_L-Asparagine + C00001 → C00049_L-Aspartate + C00014_Ammonia in the cytoplasmic. L-Asparagine + H2O => L-Aspartate + Ammonia (EC 3.5.5.4, 3.5.1.1, 3.5.1.38), encoded by XP_025341277.1. KEGG R00485.
- C00049_L-Aspartate + C00002_ATP + C00327_L-Citrulline → C00020_AMP + C03406_N-(L-Arginino)succinate + C00013_Diphosphate in the cytoplasmic. ATP + L-Citrulline + L-Aspartate => AMP + Diphosphate + N-(L-Arginino)succinate (EC 6.3.4.5), encoded by XP_025339557.1. KEGG R01954.
- C00049_L-Aspartate + C00169_Carbamoyl phosphate → C00438_N-Carbamoyl-L-aspartate + C00009_Orthophosphate in the cytoplasmic. Carbamoyl phosphate + L-Aspartate => Orthophosphate + N-Carbamoyl-L-aspartate (EC 2.1.3.2), encoded by XP_025343786.1. KEGG R01397.
- C00049_L-Aspartate + C00044_GTP + C00130_IMP → C03794_N6-(1,2-Dicarboxyethyl)-AMP + C00035_GDP + C00009_Orthophosphate in the cytoplasmic. GTP + IMP + L-Aspartate => GDP + Orthophosphate + N6-(1,2-Dicarboxyethyl)-AMP (EC 6.3.4.4), encoded by XP_025341844.1. KEGG R01135.
- C00049_L-Aspartate + C00002_ATP + C00064_L-Glutamine + C00001 → C00152_L-Asparagine + C00020_AMP + C00025_L-Glutamate + C00013_Diphosphate in the cytoplasmic. ATP + L-Aspartate + L-Glutamine + H2O => AMP + Diphosphate + L-Asparagine + L-Glutamate (EC 6.3.5.4), encoded by XP_025342990.1 or XP_025343471.1. KEGG R00578.
- C00064_L-Glutamine + C00001 → C00014_Ammonia + C00025_L-Glutamate in the cytoplasmic. L-Glutamine + H2O => L-Glutamate + Ammonia (EC 4.3.3.6, 6.3.5.13, 1.4.1.14, 1.4.1.13, 6.3.4.2, 4.3.2.10, 1.4.7.1, 3.5.1.38, 6.3.5.2, 6.3.5.4), encoded by XP_025343407.1 or XP_025343786.1. KEGG R00256.
- C00001 + C00064_L-Glutamine → C00025_L-Glutamate + C00014_Ammonia in the mitochondria. L-Glutamine + H2O => L-Glutamate + Ammonia (EC 6.3.4.2, 4.3.2.10, 6.3.5.5), encoded by XP_025343407.1 or XP_025343786.1. KEGG R00256.
- C00041_L-Alanine + C00026_2-Oxoglutarate ⇌ C00025_L-Glutamate + C00022_Pyruvate in the mitochondria. L-Alanine + 2-Oxoglutarate <=> Pyruvate + L-Glutamate (EC 2.6.1.2), encoded by XP_025340878.1. KEGG R00258.
- C00049_L-Aspartate + C00026_2-Oxoglutarate ⇌ C00025_L-Glutamate + C00036_Oxaloacetate in the mitochondria. L-Aspartate + 2-Oxoglutarate <=> Oxaloacetate + L-Glutamate (EC 2.6.1.1), no gene assigned. KEGG R00355.

Genes: XP_025343583.1, XP_025341162.1, XP_025341877.1, XP_025339610.1, XP_025339952.1, XP_025341706.1, XP_025343822.1, XP_025339664.1, XP_025339557.1, XP_025341251.1, XP_025344650.1, XP_025343786.1, XP_025343407.1, XP_025339724.1, XP_025340590.1, XP_025341844.1, XP_025341086.1, XP_025344736.1, XP_025340878.1, XP_025341277.1, XP_025341373.1, XP_025343228.1, XP_025342990.1, XP_025343471.1, XP_025343290.1, XP_025343307.1, XP_025344750.1